Butanoate metabolism in Leptospira interrogans serogroup Icterohaemorrhagiae serovar Lai (strain 56601)
Subsystem of Path2Models BMID000000141832, a genome-scale metabolic model of Leptospira interrogans serogroup Icterohaemorrhagiae serovar Lai (strain 56601). It holds 18 reactions and 39 genes.
The model assigns no subsystems; reactions are grouped by the KEGG pathway of their KEGG reaction, so a group may be only a fragment of its pathway. Arrows are two-way because the pipeline did not curate directions.

reaction | equation | compartment | EC | gene rule | PMID
MNXR1863_i: (S)-3-Hydroxybutanoyl-CoA hydro-lyase | H2O + crotonoyl-CoA(4-) ⇌ (S)-3-hydroxybutanoyl-CoA(4-) | intracellular | 4.2.1.-, 4.2.1.116, 4.2.1.17, 4.2.1.55 | LA_1032 or LA_1198 or MetaCyc_GJBB_65_MONOMER or MetaCyc_GJBB_744_MONOMER or MetaCyc_GJBB_833_MONOMER or MetaCyc_GJBB_968_MONOMER or MetaCyc_GJBB_1841_MONOMER or MetaCyc_GJBB_2685_MONOMER or MetaCyc_GJBB_2907_MONOMER | -
MNXR54960_i: Butanoyl-CoA:oxygen 2-oxidoreductase | H(+) + crotonoyl-CoA(4-) + FADH2 ⇌ H(+) + butanoyl-CoA + FAD | intracellular | 1.3.3.6, 1.3.8.1, 1.3.8.7, 1.3.99.-, 1.3.99.2, 1.3.99.3 | LA_1130 or LA_1930 or LA_3363 or LA_3627 | -
MNXR410_i: Butanoyl-CoA:(acceptor) 2,3-oxidoreductase | H(+) + NADH(2-) + crotonoyl-CoA(4-) ⇌ butanoyl-CoA + NAD(+) | intracellular | 1.3.1.44, 1.3.8.1, 1.3.99.2 | LA_1130 or LA_1930 or LA_3363 or LA_3627 | -
MNXR980_i: Butanoyl-CoA:acetate CoA-transferase | acetyl-CoA(4-) + butyrate ⇌ butanoyl-CoA + acetate | intracellular | 2.8.3.8 | MetaCyc_GJBB_3659_MONOMER | -
MNXR16028_i: acetyl-CoA: 4-hydroxybutanoate CoA transferase | acetyl-CoA(4-) + 4-hydroxybutyrate ⇌ 4-hydroxybutyryl-CoA(4-) + acetate | intracellular | 2.8.3.- | MetaCyc_GJBB_3659_MONOMER | -
MNXR6304_i: butanal:NADP+ oxidoreductase (CoA-acylating) | H(+) + butanoyl-CoA + NADPH ⇌ butanal + CoA + NADP(+) | intracellular | 1.2.1.10, 1.2.1.57 | - | -
MNXR15352_i: R03544 | H(+) + NADH(2-) + butanal ⇌ butan-1-ol + NAD(+) | intracellular | 1.1.1.- | - | -
MNXR5472_i: R03545 | H(+) + butanal + NADPH ⇌ butan-1-ol + NADP(+) | intracellular | 1.1.1.- | - | -
MNXR154_i: (3R)-3-Hydroxybutanoyl-CoA hydro-lyase | H2O + crotonoyl-CoA(4-) ⇌ (R)-3-hydroxybutanoyl-CoA(4-) | intracellular | 1.1.1.36, 4.2.1.55 | LA_1198 or MetaCyc_GJBB_968_MONOMER | -
MNXR36007_i: R04254 | CoA + poly(3-hydroxybutyrate) ⇌ (R)-3-hydroxybutanoyl-CoA(4-) | intracellular | 2.3.1.- | LA_3672 | -
MNXR341_i: Acetyl-CoA:acetyl-CoA C-acetyltransferase | CoA + acetoacetyl-CoA(4-) ⇌ 2 acetyl-CoA(4-) | intracellular | 2.3.1.16, 2.3.1.9 | LA_0457 or LA_0828 or LA_3135 or LA_4139 | -
MNXR2984_i: (S)-3-hydroxy-3-methylglutaryl-CoA acetoacetate-lyase (acetyl-CoA-forming) | acetoacetate + acetyl-CoA(4-) ⇌ (3S)-3-hydroxy-3-methylglutaryl-CoA(5-) | intracellular | 4.1.3.4 | LA_0845 | -
MNXR4175_i: Acetyl-CoA:formate C-acetyltransferase | CoA + pyruvate ⇌ acetyl-CoA(4-) + formate | intracellular | 1.97.1.4, 2.3.1.54 | LA_1223 or LA_2008 or LA_2009 or LA_2010 or LA_2115 or LA_2886 | -
MNXR56605_i: pyruvate:ferredoxin 2-oxidoreductase (CoA-acetylating) | H(+) + CO(2) + reduced ferredoxin + acetyl-CoA(4-) ⇌ CoA + oxidized ferredoxin + pyruvate | intracellular | 1.2.7.-, 1.2.7.1 | LA_1223 or LA_2008 or LA_2009 or LA_2010 or LA_2115 or LA_2886 | -
MNXR392_i: pyruvate:pyruvate acetaldehydetransferase (decarboxylating) | H(+) + 2 pyruvate ⇌ CO(2) + 2-acetyllactate | intracellular | 2.2.1.6, 4.1.3.18 | LA_0863 or LA_0864 or LA_2569 or LA_2570 or MetaCyc_GJBB_704_MONOMER or MetaCyc_GJBB_705_MONOMER or MetaCyc_GJBB_2096_MONOMER or MetaCyc_GJBB_2097_MONOMER | -
MNXR3946_i: succinyl-CoA:acetoacetate CoA-transferase | acetoacetate + succinyl-CoA(5-) ⇌ acetoacetyl-CoA(4-) + succinate(2-) | intracellular | 2.8.3.5 | LA_1424 | -
MNXR302_i: Acetoacetate:CoA ligase (AMP-forming) | diphosphate(3-) + acetoacetyl-CoA(4-) + AMP ⇌ CoA + acetoacetate + ATP | intracellular | 6.2.1.16 | LA_1173 | -
MNXR35686_i: Succinate:ubiquinone oxidoreductase | succinate(2-) + Ubiquinone ⇌ Ubiquinol + fumarate(2-) | intracellular | 1.3.5.1 | LA_1896 or LA_1897 or LA_1898 | -